Xylan Metabolism in Bacteroides barnesiae DSM 18169 JCM 13652
Subsystem of EMBL GEMs Bacteroides barnesiae DSM 18169 JCM 13652, a genome-scale metabolic model of Bacteroides barnesiae DSM 18169 JCM 13652. It holds 4 reactions and 2 genes.
The model file names no subsystems; reactions are grouped by the subsystem or pathway that their identifiers have in BiGG, VMH, KEGG or MetaCyc, so a group may be only a fragment of its pathway.

reaction | equation | compartment | EC | gene rule | PMID
Alpha-glucuronidase, de-branching xylan | H2O + Xylan (4 backbone units, 1 glcur side chain) ⇌ D-Glucuronate + Xylotetraose | cytosol | - | - | -
Exo-xylosidase | 3 H2O + Xylotetraose ⇌ 4 D-Xylose | cytosol | - | C510_RS0101700 or C510_RS0110160 | -
Exo-xylosidase | 2 H2O + Xylotriose ⇌ 3 D-Xylose | cytosol | - | C510_RS0101700 or C510_RS0110160 | -
Exo-xylosidase | H2O + Xylobiose ⇌ 2 D-Xylose | cytosol | - | C510_RS0101700 or C510_RS0110160 | -

Genes: C510_RS0101700, C510_RS0110160